Lactobacillus plantarum subsp. plantarum strain wikim18 (Tjmoutinho/Lactobacillus): Pantothenate and CoA biosynthesis
Organism: Lactiplantibacillus plantarum subsp. plantarum
11 reactions and 8 genes.
The model file names no subsystems; reactions are grouped by the subsystem or pathway that their identifiers have in BiGG, VMH, KEGG or MetaCyc, so a group may be only a fragment of its pathway.

- ATP + PAN ⇌ ADP + H+ + 4-phosphopantothenate in the cytosol. ATP:pantothenate 4'-phosphotransferase (EC 2.7.1.33), encoded by 337330_._6_._peg_._142 or 337330_._6_._peg_._142.
- CTP + L-Cysteine + 4-phosphopantothenate → PPi + CMP + 2 H+ + (R)-4'-Phosphopantothenoyl-L-cysteine in the cytosol. (R)-4'-Phosphopantothenate:L-cysteine ligase (EC 6.3.2.5), encoded by 337330_._6_._peg_._931.
- ATP + N-Pantothenoylcysteine ⇌ ADP + H+ + (R)-4'-Phosphopantothenoyl-L-cysteine in the cytosol. ATP:pantothenate 4'-phosphotransferase (EC 2.7.1.33), encoded by 337330_._6_._peg_._142.
- H+ + (R)-4'-Phosphopantothenoyl-L-cysteine → CO2 + Phosphopantetheine in the cytosol. N-[(R)-4'-Phosphopantothenoyl]-L-cysteine carboxy-lyase (EC 4.1.1.36), encoded by 337330_._6_._peg_._931 and 337330_._6_._peg_._931.
- ATP + Phosphopantetheine ⇌ PPi + Dephospho-CoA in the cytosol. ATP:pantetheine-4'-phosphate adenylyltransferase (EC 2.7.7.3), encoded by 337330_._6_._peg_._1662.
- ATP + Dephospho-CoA → ADP + CoA + H+ in the cytosol. ATP:dephospho-CoA 3'-phosphotransferase (EC 2.7.1.24), encoded by 337330_._6_._peg_._839.
- ATP + Pantetheine ⇌ ADP + H+ + Phosphopantetheine in the cytosol. ATP:pantothenate 4'-phosphotransferase (EC 2.7.1.33, 2.7.1.34), encoded by 337330_._6_._peg_._142.
- ATP + L-Cysteine + 4-phosphopantothenate → PPi + AMP + 2 H+ + (R)-4'-Phosphopantothenoyl-L-cysteine in the cytosol. (R)-4'-Phosphopantothenate:L-cysteine ligase (EC 6.3.2.5, 6.3.2.51), encoded by 337330_._6_._peg_._931.
- NADP + Pantoate ⇌ NADPH + H+ + 2-Dehydropantoate in the cytosol. (R)-Pantoate:NADP+ 2-oxidoreductase (EC 1.1.1.169), encoded by (337330_._6_._peg_._2640 or 337330_._6_._peg_._2941 or 337330_._6_._peg_._3123) or (337330_._6_._peg_._2640 or 337330_._6_._peg_._2941 or 337330_._6_._peg_._3123).
- H2O + 3-Methyl-2-oxobutanoate + 5-10-Methylenetetrahydrofolate ⇌ Tetrahydrofolate + 2-Dehydropantoate in the cytosol. 5,10-Methylenetetrahydrofolate:3-methyl-2-oxobutanoate hydroxymethyltransferase (EC 2.1.2.11), encoded by 337330_._6_._peg_._684.
- CoA + apo-ACP → Adenosine 3-5-bisphosphate + ACP in the cytosol. CoA:apo-[acyl-carrier-protein] pantetheinephosphotransferase (EC 2.7.8.-, 2.7.8.7), no gene assigned.